# Biosynthesis of secondary metabolites - Anopheles funestus (African malaria mosquito) (part 2 of 2)
KEGG pathway afun01110
Organism: Anopheles funestus (African malaria mosquito) (Eukaryotes > Animals > Insects > Diptera)
Projected from a reference pathway through KEGG orthologs, so not all of it need apply to this organism.

Further reactions
  Phosphatidylcholine <=> (9Z,12Z,15Z)-Octadecatrienoic acid. Phosphatidylcholine + H2O <=> 1-Acyl-sn-glycero-3-phosphocholine + (9Z,12Z,15Z)-Octadecatrienoic acid (R07859, EC 3.1.1.4). Catalysed by secretory phospholipase A2: 125766548, GXIVsPLA2 (125766901), 125768727, 125768728, 125771556; calcium-independent phospholipase A2: iPLA2-VIA (125770428).
  Phosphatidylethanolamine <=> 1,2-Diacyl-sn-glycerol. Phosphatidylethanolamine + H2O <=> 1,2-Diacyl-sn-glycerol + Ethanolamine phosphate (R02052, EC 3.1.4.62). Catalysed by sphingomyelin synthase / ceramide phosphoethanolamine synthase / phosphatidylethanolamine phospholipase C: 125764524; ceramide phosphoethanolamine synthase / phosphatidylethanolamine phospholipase C: 125771144.
  Phosphatidylethanolamine <=> 1,2-Diacyl-sn-glycerol. CDP-ethanolamine + 1,2-Diacyl-sn-glycerol <=> CMP + Phosphatidylethanolamine (R02057, EC 2.7.8.1). Catalysed by ethanolaminephosphotransferase: 125762123, 125762311; choline/ethanolamine phosphotransferase: bbc (125769434).
  ADP <=> ATP. ATP + NDP <=> ADP + Nucleoside triphosphate (R00331, EC 2.7.4.6). Catalysed by nucleoside-diphosphate kinase: awd (125767586), 125768941.
  L-Ornithine <=> L-Glutamate 5-semialdehyde. L-Ornithine + 2-Oxoglutarate <=> L-Glutamate 5-semialdehyde + L-Glutamate (R00667, EC 2.6.1.13). Catalysed by ornithine--oxo-acid transaminase: Oat (125770459).
  L-Glutamate 5-semialdehyde <=> L-Glutamyl 5-phosphate. L-Glutamate 5-semialdehyde + Orthophosphate + NADP+ <=> L-Glutamyl 5-phosphate + NADPH + H+ (R03313, EC 1.2.1.41). Catalysed by delta-1-pyrroline-5-carboxylate synthetase: P5CS.
  L-Ornithine <=> Putrescine. L-Ornithine <=> Putrescine + CO2 (R00670, EC 4.1.1.17). Catalysed by ornithine decarboxylase: 125767971, 125767973, 125767974, 125767976, 125767981, 125769809, 125769895.
  S-Adenosylmethioninamine + Putrescine <=> Spermidine. S-Adenosylmethioninamine + Putrescine <=> 5'-Methylthioadenosine + Spermidine (R01920, EC 2.5.1.16). Catalysed by spermidine synthase: SpdS (125766896).
  sn-Glycerol 3-phosphate <=> Glycerone phosphate. sn-Glycerol 3-phosphate + NAD+ <=> Glycerone phosphate + NADH + H+ (R00842, EC 1.1.1.8). Catalysed by glycerol-3-phosphate dehydrogenase (NAD+): Gpdh1 (125769251).
  sn-Glycerol 3-phosphate <=> Glycerone phosphate. sn-Glycerol 3-phosphate + FAD <=> Glycerone phosphate + FADH2 (R00848, EC 1.1.5.3). Catalysed by glycerol-3-phosphate dehydrogenase: Gpo1 (125763169).
  sn-Glycerol 3-phosphate <=> 1-Acyl-sn-glycerol 3-phosphate. sn-Glycerol 3-phosphate + Acyl-CoA <=> 1-Acyl-sn-glycerol 3-phosphate + CoA (R00851, EC 2.3.1.15). Catalysed by glycerol-3-phosphate O-acyltransferase 1/2: mino (125764882); glycerol-3-phosphate O-acyltransferase 3/4: Gpat4 (125764441).
  D-Ribulose 5-phosphate <=> D-Xylulose 5-phosphate (R01529, EC 5.1.3.1). Catalysed by ribulose-phosphate 3-epimerase: Rpe (125768911).
  4-Hydroxy-3-polyprenylbenzoate <=> 3,4-Dihydroxy-5-polyprenylbenzoate. 4-Hydroxy-3-polyprenylbenzoate + 2 Reduced [2Fe-2S] ferredoxin + Oxygen + 2 H+ <=> 3,4-Dihydroxy-5-polyprenylbenzoate + 2 Oxidized [2Fe-2S] ferredoxin + H2O (R08770, EC 1.14.15.45). Catalysed by 4-hydroxy-3-polyprenylbenzoate 5-hydroxylase / 2-methoxy-6-polyprenylphenol 4-hydroxylase: Coq6 (125763249).
  3,4-Dihydroxy-5-polyprenylbenzoate <=> 3-Methoxy-4-hydroxy-5-polyprenylbenzoate. 3,4-Dihydroxy-5-polyprenylbenzoate + S-Adenosyl-L-methionine <=> 3-Methoxy-4-hydroxy-5-polyprenylbenzoate + S-Adenosyl-L-homocysteine (R08771, EC 2.1.1.114). Catalysed by polyprenyldihydroxybenzoate methyltransferase / 3-demethylubiquinol 3-O-methyltransferase: 125769665, Coq3 (125769666).
  2-Polyprenyl-6-methoxyphenol <=> 2-Polyprenyl-6-methoxy-1,4-benzoquinone. 2-Polyprenyl-6-methoxyphenol + Oxygen <=> 2-Polyprenyl-6-methoxy-1,4-benzoquinone + H2O (R08773, EC 1.14.13.-). Catalysed by 4-hydroxy-3-polyprenylbenzoate 5-hydroxylase / 2-methoxy-6-polyprenylphenol 4-hydroxylase: Coq6.
  2-Polyprenyl-6-methoxy-1,4-benzoquinone <=> 2-Polyprenyl-3-methyl-6-methoxy-1,4-benzoquinone. 2-Polyprenyl-6-methoxy-1,4-benzoquinone + S-Adenosyl-L-methionine <=> 2-Polyprenyl-3-methyl-6-methoxy-1,4-benzoquinone + S-Adenosyl-L-homocysteine (R08774). Catalysed by 2-methoxy-6-polyprenyl-1,4-benzoquinol methylase: Coq5.
  2-Polyprenyl-3-methyl-6-methoxy-1,4-benzoquinone <=> 2-Polyprenyl-3-methyl-5-hydroxy-6-methoxy-1,4-benzoquinone. 2-Polyprenyl-3-methyl-6-methoxy-1,4-benzoquinone + Reduced acceptor + Oxygen <=> 2-Polyprenyl-3-methyl-5-hydroxy-6-methoxy-1,4-benzoquinone + Acceptor + H2O (R08775, EC 1.14.13.-). Catalysed by 3-demethoxyubiquinol 3-hydroxylase: Coq7.
  2-Polyprenyl-3-methyl-5-hydroxy-6-methoxy-1,4-benzoquinone <=> Ubiquinone. 2-Polyprenyl-3-methyl-5-hydroxy-6-methoxy-1,4-benzoquinone + S-Adenosyl-L-methionine <=> Ubiquinone + S-Adenosyl-L-homocysteine (R08781, EC 2.1.1.64). Catalysed by polyprenyldihydroxybenzoate methyltransferase / 3-demethylubiquinol 3-O-methyltransferase: 125769665, Coq3.
  2-Polyprenyl-3-methyl-6-methoxy-1,4-benzoquinone <=> 2-Polyprenyl-3-methyl-5-hydroxy-6-methoxy-1,4-benzoquinone. 2-Polyprenyl-3-methyl-6-methoxy-1,4-benzoquinone + NADH + Oxygen <=> 2-Polyprenyl-3-methyl-5-hydroxy-6-methoxy-1,4-benzoquinone + NAD+ + H2O (R13408, EC 1.14.13.253). Catalysed by 3-demethoxyubiquinone 3-hydroxylase (NADH): Coq7.
  D-Fructose 6-phosphate <=> D-Fructose 1,6-bisphosphate. ATP + D-Fructose 6-phosphate <=> ADP + D-Fructose 1,6-bisphosphate (R00756, EC 2.7.1.11). Catalysed by 6-phosphofructokinase 1: Pfk (125771627).
  D-Fructose 1,6-bisphosphate <=> Glycerone phosphate + D-Glyceraldehyde 3-phosphate (R01068, EC 4.1.2.13). Catalysed by fructose-bisphosphate aldolase, class I: Ald1 (125765094).
  D-Glyceraldehyde 3-phosphate <=> Glycerone phosphate (R01015, EC 5.3.1.1). Catalysed by triosephosphate isomerase (TIM): Tpi (125774876).
  D-Glyceraldehyde 3-phosphate <=> 3-Phospho-D-glyceroyl phosphate. D-Glyceraldehyde 3-phosphate + Orthophosphate + NAD+ <=> 3-Phospho-D-glyceroyl phosphate + NADH + H+ (R01061, EC 1.2.1.12). Catalysed by glyceraldehyde 3-phosphate dehydrogenase (phosphorylating): 125762446.
  D-Glyceraldehyde 3-phosphate + D-Fructose 6-phosphate <=> D-Erythrose 4-phosphate + D-Xylulose 5-phosphate. D-Fructose 6-phosphate + D-Glyceraldehyde 3-phosphate <=> D-Erythrose 4-phosphate + D-Xylulose 5-phosphate (R01067, EC 2.2.1.1). Catalysed by transketolase: 125768502.
  D-Glyceraldehyde 3-phosphate + Sedoheptulose 7-phosphate <=> D-Xylulose 5-phosphate + D-Ribose 5-phosphate. Sedoheptulose 7-phosphate + D-Glyceraldehyde 3-phosphate <=> D-Ribose 5-phosphate + D-Xylulose 5-phosphate (R01641, EC 2.2.1.1). Catalysed by transketolase: 125768502.
  D-Ribose 5-phosphate <=> 5-Phospho-alpha-D-ribose 1-diphosphate. ATP + D-Ribose 5-phosphate <=> AMP + 5-Phospho-alpha-D-ribose 1-diphosphate (R01049, EC 2.7.6.1). Catalysed by ribose-phosphate pyrophosphokinase: Prps (125770465).
  D-Ribose 5-phosphate <=> D-Ribulose 5-phosphate (R01056, EC 5.3.1.6). Catalysed by ribose 5-phosphate isomerase A: Rpi (125767503).
  D-Glyceraldehyde 3-phosphate + Sedoheptulose 7-phosphate <=> D-Erythrose 4-phosphate + D-Fructose 6-phosphate. Sedoheptulose 7-phosphate + D-Glyceraldehyde 3-phosphate <=> D-Erythrose 4-phosphate + D-Fructose 6-phosphate (R08575, EC 2.2.1.2). Catalysed by transaldolase: Taldo (125767988).
  2-Oxoadipate <=> Glutaryl-CoA. 2-Oxoadipate + CoA + NAD+ <=> Glutaryl-CoA + CO2 + NADH + H+ (R01933, EC 1.2.1.-). Catalysed by dihydrolipoyl dehydrogenase: 125767405; 2-oxoglutarate dehydrogenase E2 component (dihydrolipoamide succinyltransferase): 125765047; 2-oxoadipate dehydrogenase E1 component: 125768270.
  Glutaryl-CoA <=> Crotonoyl-CoA. Glutaryl-CoA + Electron-transferring flavoprotein <=> Crotonoyl-CoA + Reduced electron-transferring flavoprotein + CO2 (R02488, EC 1.3.8.6). Catalysed by glutaryl-CoA dehydrogenase: 125762440.
  L-2-Aminoadipate 6-semialdehyde <=> N6-(L-1,3-Dicarboxypropyl)-L-lysine. N6-(L-1,3-Dicarboxypropyl)-L-lysine + NAD+ + H2O <=> L-Glutamate + L-2-Aminoadipate 6-semialdehyde + NADH + H+ (R02313, EC 1.5.1.9). Catalysed by alpha-aminoadipic semialdehyde synthase: LKRSDH (125762287).
  N6-(L-1,3-Dicarboxypropyl)-L-lysine <=> L-Lysine. N6-(L-1,3-Dicarboxypropyl)-L-lysine + NADP+ + H2O <=> L-Lysine + 2-Oxoglutarate + NADPH + H+ (R00716, EC 1.5.1.8). Catalysed by alpha-aminoadipic semialdehyde synthase: LKRSDH.
  L-2-Aminoadipate <=> L-2-Aminoadipate 6-semialdehyde. L-2-Aminoadipate 6-semialdehyde + NAD+ + H2O <=> L-2-Aminoadipate + NADH + H+ (R03102, EC 1.2.1.31). Catalysed by aldehyde dehydrogenase family 7 member A1: Aldh7A1.
  L-2-Aminoadipate <=> L-2-Aminoadipate 6-semialdehyde. L-2-Aminoadipate 6-semialdehyde + NADP+ + H2O <=> L-2-Aminoadipate + NADPH + H+ (R03103, EC 1.2.1.31). Catalysed by aldehyde dehydrogenase family 7 member A1: Aldh7A1.
  Cephalosporin C <=> (7R)-7-(5-Carboxy-5-oxopentanoyl)aminocephalosporinate. Cephalosporin C + H2O + Oxygen <=> (7R)-7-(5-Carboxy-5-oxopentanoyl)aminocephalosporinate + Ammonia + Hydrogen peroxide (R07400, EC 1.4.3.3). Catalysed by D-amino-acid oxidase: 125765853, Daao2 (125775209).
  S-Adenosyl-L-methionine <=> S-Adenosylmethioninamine. S-Adenosyl-L-methionine + H+ <=> S-Adenosylmethioninamine + CO2 (R00178, EC 4.1.1.50). Catalysed by S-adenosylmethionine decarboxylase: SamDC (125762443).
  L-Arginine <=> Urea + L-Ornithine. L-Arginine + H2O <=> L-Ornithine + Urea (R00551, EC 3.5.3.1). Catalysed by arginase: arg (125766349).
  L-Arginine <=> L-Citrulline. 2 L-Arginine + 4 Oxygen + 3 NADPH + 3 H+ <=> 2 Nitric oxide + 2 L-Citrulline + 3 NADP+ + 4 H2O (R00557, EC 1.14.13.39). Catalysed by nitric-oxide synthase, brain: Nos (125765250).
  Isocitrate <=> 2-Oxoglutarate. Isocitrate + NAD+ <=> 2-Oxoglutarate + CO2 + NADH + H+ (R00709, EC 1.1.1.41). Catalysed by isocitrate dehydrogenase (NAD+): Idh3b (125761812), Idh3g (125765953), Idh3a (125774716).
  Isocitrate <=> Oxalosuccinate. Isocitrate + NADP+ <=> Oxalosuccinate + NADPH + H+ (R01899, EC 1.1.1.42). Catalysed by isocitrate dehydrogenase: 125763858, Idh (125767662).
  Oxalosuccinate <=> 2-Oxoglutarate. Oxalosuccinate <=> 2-Oxoglutarate + CO2 (R00268, EC 1.1.1.42). Catalysed by isocitrate dehydrogenase: 125763858, Idh.
  (S)-Malate <=> Fumarate. (S)-Malate <=> Fumarate + H2O (R01082, EC 4.2.1.2). Catalysed by fumarate hydratase, class II: 125760903.
  D-Glucose 1-phosphate <=> alpha-D-Glucose 6-phosphate (R00959, EC 5.4.2.2). Catalysed by phosphoglucomutase: Pgm1 (125769324), Pgm2a (125775161).
  alpha-D-Glucose 6-phosphate <=> beta-D-Glucose 6-phosphate (R02739, EC 5.1.3.15, 5.3.1.9). Catalysed by glucose-6-phosphate 1-epimerase: 125765599; glucose-6-phosphate isomerase: Pgi (125767022).
  beta-D-Glucose 6-phosphate <=> D-Glucono-1,5-lactone 6-phosphate. beta-D-Glucose 6-phosphate + NADP+ <=> D-Glucono-1,5-lactone 6-phosphate + NADPH + H+ (R02736, EC 1.1.1.363, 1.1.1.49). Catalysed by glucose-6-phosphate 1-dehydrogenase: Zw (125767020).
  D-Glucono-1,5-lactone 6-phosphate <=> 6-Phospho-D-gluconate. D-Glucono-1,5-lactone 6-phosphate + H2O <=> 6-Phospho-D-gluconate (R02035, EC 3.1.1.31). Catalysed by 6-phosphogluconolactonase: 125767081.
  6-Phospho-D-gluconate <=> D-Ribulose 5-phosphate. 6-Phospho-D-gluconate + NADP+ <=> D-Ribulose 5-phosphate + CO2 + NADPH + H+ (R01528, EC 1.1.1.44). Catalysed by 6-phosphogluconate dehydrogenase: Pgd (125761282).
  6-Phospho-D-gluconate <=> D-Ribulose 5-phosphate. 6-Phospho-D-gluconate + NAD+ <=> D-Ribulose 5-phosphate + CO2 + NADH + H+ (R10221, EC 1.1.1.343). Catalysed by 6-phosphogluconate dehydrogenase: Pgd.
  beta-D-Glucose 6-phosphate <=> D-Glucono-1,5-lactone 6-phosphate. beta-D-Glucose 6-phosphate + NAD+ <=> D-Glucono-1,5-lactone 6-phosphate + NADH + H+ (R10907, EC 1.1.1.363). Catalysed by glucose-6-phosphate 1-dehydrogenase: Zw.
  alpha-D-Glucose 6-phosphate <=> beta-D-Fructose 6-phosphate (R02740, EC 5.3.1.9). Catalysed by glucose-6-phosphate isomerase: Pgi.
  alpha-D-Glucose 6-phosphate <=> D-Fructose 6-phosphate (R13199, EC 5.3.1.9). Catalysed by glucose-6-phosphate isomerase: Pgi.
  D-Glucose 1-phosphate <=> D-Glucose 6-phosphate (R08639, EC 5.4.2.2). Catalysed by phosphoglucomutase: Pgm1, Pgm2a.
  D-Glucose 6-phosphate <=> D-Glucose. ATP + D-Glucose <=> ADP + D-Glucose 6-phosphate (R00299, EC 2.7.1.1). Catalysed by hexokinase: Hex-A (125770021).
  D-Glucose <=> D-Glucono-1,5-lactone. D-Glucose + Quinone <=> D-Glucono-1,5-lactone + Hydroquinone (R00305, EC 1.1.5.9). Catalysed by glucose 1-dehydrogenase (FAD, quinone): 125762695, 125762696, Gld (125765009).
  D-Glucono-1,5-lactone <=> D-Gluconic acid. D-Glucono-1,5-lactone + H2O <=> D-Gluconic acid (R01519, EC 3.1.1.17). Catalysed by gluconolactonase: 125764600.
  D-Glucose 6-phosphate <=> D-Glucose. D-Glucose 6-phosphate + H2O <=> D-Glucose + Orthophosphate (R00303, EC 3.1.3.9). Catalysed by glucose-6-phosphatase: G6P (125766261).
  D-Glucose 6-phosphate <=> D-Fructose 6-phosphate (R00771, EC 5.3.1.9). Catalysed by glucose-6-phosphate isomerase: Pgi.
  D-Glucose 6-phosphate <=> 1D-myo-Inositol 3-phosphate (R07324, EC 5.5.1.4). Catalysed by myo-inositol-1-phosphate synthase: Inos (125770183).
  1D-myo-Inositol 3-phosphate <=> myo-Inositol. 1D-myo-Inositol 3-phosphate + H2O <=> myo-Inositol + Orthophosphate (R01187, EC 3.1.3.25). Catalysed by myo-inositol-1(or 4)-monophosphatase: 125769396, 125769975.
  Starch <=> D-Glucose 1-phosphate. Starch + Orthophosphate <=> Amylose + D-Glucose 1-phosphate (R02111, EC 2.4.1.1). Catalysed by glycogen phosphorylase: 125762782; glycogen debranching enzyme: 125760705.
  Starch <=> Maltose + Dextrin. Starch <=> Dextrin + Maltose (R02112, EC 3.2.1.1). Catalysed by alpha-amylase: 125765796, 125765798, 125768650, 125769545, 125771949.
  Maltodextrin <=> Maltose. Maltodextrin + H2O <=> Maltose (R11262, EC 3.2.1.1). Catalysed by alpha-amylase: 125765796, 125765798, 125768650, 125769545, 125771949.
  alpha,alpha-Trehalose <=> D-Glucose. alpha,alpha-Trehalose + H2O <=> 2 D-Glucose (R00010, EC 3.2.1.28). Catalysed by alpha,alpha-trehalase: 125768367.
  Succinate <=> Succinyl-CoA. GTP + Succinate + CoA <=> GDP + Orthophosphate + Succinyl-CoA (R00432, EC 6.2.1.4). Catalysed by succinyl-CoA synthetase alpha subunit: 125760438; succinyl-CoA synthetase beta subunit: ScsbetaG (125760805), ScsbetaA (125769592).
  Succinate <=> Succinyl-CoA. ITP + Succinate + CoA <=> IDP + Orthophosphate + Succinyl-CoA (R00727, EC 6.2.1.4). Catalysed by succinyl-CoA synthetase alpha subunit: 125760438; succinyl-CoA synthetase beta subunit: ScsbetaG, ScsbetaA.
  Succinate <=> Fumarate. Quinone + Succinate <=> Hydroquinone + Fumarate (R02164, EC 1.3.5.1). Catalysed by succinate dehydrogenase (ubiquinone) flavoprotein subunit: SdhA (125772350); succinate dehydrogenase (ubiquinone) iron-sulfur subunit: SdhB (125771334); succinate dehydrogenase (ubiquinone) cytochrome b560 subunit: 125771923; succinate dehydrogenase (ubiquinone) membrane anchor subunit: SdhD (125765891).
  L-Threonine <=> Glycine. L-Threonine <=> Glycine + Acetaldehyde (R00751, EC 4.1.2.48). Catalysed by threonine aldolase: 125764886.
  L-Threonine <=> 2-Oxobutanoate. L-Threonine <=> 2-Oxobutanoate + Ammonia (R00996, EC 4.3.1.19). Catalysed by threonine dehydratase: 125761713.
  Fe-coproporphyrin III <=> Coproporphyrin III. Fe-coproporphyrin III + 2 H+ <=> Coproporphyrin III + Fe2+ (R11329, EC 4.99.1.9). Catalysed by protoporphyrin/coproporphyrin ferrochelatase: FeCH.
  Aminofructose 6-phosphate <=> Iminoerythrose 4-phosphate. Aminofructose 6-phosphate + D-Ribose 5-phosphate <=> Iminoerythrose 4-phosphate + Sedoheptulose 7-phosphate (R06590, EC 2.2.1.1). Catalysed by transketolase: 125768502.
  AMP <=> ADP. ATP + AMP <=> 2 ADP (R00127, EC 2.7.4.3). Catalysed by adenylate kinase: Ak1 (125763577), Ak2 (125767293).
  AMP <=> IMP. AMP + H2O <=> IMP + Ammonia (R00181, EC 3.5.4.6). Catalysed by AMP deaminase: 125769964.
  IMP <=> 1-(5'-Phosphoribosyl)-5-formamido-4-imidazolecarboxamide. IMP + H2O <=> 1-(5'-Phosphoribosyl)-5-formamido-4-imidazolecarboxamide (R01127, EC 3.5.4.10). Catalysed by phosphoribosylaminoimidazolecarboxamide formyltransferase / IMP cyclohydrolase: 125761424.
  IMP <=> Xanthosine 5'-phosphate. IMP + NAD+ + H2O <=> Xanthosine 5'-phosphate + NADH + H+ (R01130, EC 1.1.1.205). Catalysed by IMP dehydrogenase: ras (125771545).
  Xanthosine 5'-phosphate <=> Xanthosine. Xanthosine 5'-phosphate + H2O <=> Xanthosine + Orthophosphate (R02719, EC 3.1.3.5). Catalysed by 5'-nucleotidase: Nt5b (125761662), 125768206; 5'-nucleotidase: 125766475.
  Xanthosine <=> Xanthine. Xanthosine + Orthophosphate <=> Xanthine + alpha-D-Ribose 1-phosphate (R02297, EC 2.4.2.1). Catalysed by purine-nucleoside phosphorylase: 125769292, 125769296.
  AMP <=> ADP. Nucleoside triphosphate + AMP <=> NDP + ADP (R00333, EC 2.7.4.10). Catalysed by nucleoside-triphosphate--adenylate kinase: Ak3 (125761628).
  L-Asparagine <=> L-Aspartate. L-Asparagine + H2O <=> L-Aspartate + Ammonia (R00485, EC 3.5.1.1). Catalysed by L-asparaginase / beta-aspartyl-peptidase: 125770312.
  Sulfate <=> Adenylyl sulfate. ATP + Sulfate <=> Diphosphate + Adenylyl sulfate (R00529, EC 2.7.7.4). Catalysed by 3'-phosphoadenosine 5'-phosphosulfate synthase: Papss (125764634).
  L-Asparagine <=> L-Aspartate. ATP + L-Aspartate + L-Glutamine + H2O <=> AMP + Diphosphate + L-Asparagine + L-Glutamate (R00578, EC 6.3.5.4). Catalysed by asparagine synthase (glutamine-hydrolysing): AsnS (125762577).
  N-Acetylornithine <=> L-Ornithine. N-Acetylornithine + H2O <=> Acetate + L-Ornithine (R00669, EC 3.5.1.14). Catalysed by aminoacylase: 125762823.
  (S)-Lactate <=> Pyruvate. (S)-Lactate + NAD+ <=> Pyruvate + NADH + H+ (R00703, EC 1.1.1.27). Catalysed by L-lactate dehydrogenase: 125772317.
  Ethanol <=> Acetaldehyde. Ethanol + NADP+ <=> Acetaldehyde + NADPH + H+ (R00746, EC 1.1.1.2). Catalysed by alcohol dehydrogenase (NADP+): 125775103.
  Ethanol <=> Acetaldehyde. Ethanol + NAD+ <=> Acetaldehyde + NADH + H+ (R00754, EC 1.1.1.1). Catalysed by S-(hydroxymethyl)glutathione dehydrogenase / alcohol dehydrogenase: Fdh (125769651).
  5-Phosphoribosylamine <=> 5-Phospho-alpha-D-ribose 1-diphosphate. 5-Phosphoribosylamine + Diphosphate + L-Glutamate <=> L-Glutamine + 5-Phospho-alpha-D-ribose 1-diphosphate + H2O (R01072, EC 2.4.2.14). Catalysed by amidophosphoribosyltransferase: 125767864.
  L-Leucine <=> 4-Methyl-2-oxopentanoate. L-Leucine + 2-Oxoglutarate <=> 4-Methyl-2-oxopentanoate + L-Glutamate (R01090, EC 2.6.1.42). Catalysed by branched-chain amino acid aminotransferase: Bcat.
  Butanoyl-CoA <=> Crotonoyl-CoA. Butanoyl-CoA + FAD <=> FADH2 + Crotonoyl-CoA (R01175, EC 1.3.3.6, 1.3.8.1, 1.3.8.7). Catalysed by acyl-CoA oxidase: 125766203, Acox3, 125767963, 125767964, 125770015; butyryl-CoA dehydrogenase: Arc42 (125761232), 125763760; acyl-CoA dehydrogenase: Mcad (125772149); short-chain 2-methylacyl-CoA dehydrogenase: 125761965.
  alpha-D-Glucose <=> beta-D-Glucose (R01602, EC 5.1.3.3). Catalysed by aldose 1-epimerase: 125760803, 125762183.
  beta-D-Glucose <=> beta-D-Glucose 6-phosphate. ATP + beta-D-Glucose <=> ADP + beta-D-Glucose 6-phosphate (R01600, EC 2.7.1.1). Catalysed by hexokinase: Hex-A.
  beta-D-Glucose <=> beta-D-Glucose 6-phosphate. beta-D-Glucose + ADP <=> beta-D-Glucose 6-phosphate + AMP (R09086, EC 2.7.1.147). Catalysed by ADP-dependent glucokinase: 125771976.
  alpha-D-Glucose <=> alpha-D-Glucose 6-phosphate. ATP + alpha-D-Glucose <=> ADP + alpha-D-Glucose 6-phosphate (R01786, EC 2.7.1.1). Catalysed by hexokinase: Hex-A.
  (S)-3-Hydroxybutanoyl-CoA <=> Acetoacetyl-CoA. (S)-3-Hydroxybutanoyl-CoA + NAD+ <=> Acetoacetyl-CoA + NADH + H+ (R01975, EC 1.1.1.35). Catalysed by 3-hydroxyacyl-CoA dehydrogenase: 125770920.
  2-Hexaprenyl-3-methyl-5-hydroxy-6-methoxy-1,4-benzoquinone <=> Ubiquinone-6. 2-Hexaprenyl-3-methyl-5-hydroxy-6-methoxy-1,4-benzoquinone + S-Adenosyl-L-methionine <=> Ubiquinone-6 + S-Adenosyl-L-homocysteine (R02175, EC 2.1.1.64). Catalysed by polyprenyldihydroxybenzoate methyltransferase / 3-demethylubiquinol 3-O-methyltransferase: 125769665, Coq3.
  Bilirubin <=> Bilirubin beta-diglucuronide. 2 UDP-glucuronate + Bilirubin <=> 2 UDP + Bilirubin beta-diglucuronide (R02389, EC 2.4.1.17). Catalysed by glucuronosyltransferase: 125762066, 125762508, 125762827, 125762828, 125764321, 125764497, 125766238, 125766255, 125768060, 125769146, 125769247, 125769249, 125771154, 125771230, 125771231, 125771232, 125771308, 125771881.
  Bilirubin beta-diglucuronide <=> D-Urobilinogen. Bilirubin beta-diglucuronide + 2 H2O + 3 Reduced acceptor <=> D-Urobilinogen + 2 D-Glucuronate + 3 Acceptor (R04979, EC 3.2.1.31). Catalysed by beta-glucuronidase: 125770154.
  Bilirubin <=> Biliverdin. Bilirubin + NAD+ <=> Biliverdin + NADH + H+ (R02391, EC 1.3.1.24). Catalysed by biliverdin reductase / flavin reductase: 125760443.
  Bilirubin <=> Biliverdin. Bilirubin + NADP+ <=> Biliverdin + NADPH + H+ (R02393, EC 1.3.1.24). Catalysed by biliverdin reductase / flavin reductase: 125760443.
  Long-chain acyl-CoA <=> Long-chain alcohol. Long-chain acyl-CoA + 2 NADPH + 2 H+ <=> Long-chain alcohol + 2 NADP+ + CoA (R10104, EC 1.2.1.84). Catalysed by alcohol-forming fatty acyl-CoA reductase: 125761228, 125763252, 125765794, 125766480, 125767024, 125767138, 125767143, 125767144, 125768379, 125768428, 125769536, 125770455, 125770456, 125770476, 125770817, 125772300.
  (S)-3-Hydroxybutanoyl-CoA <=> Crotonoyl-CoA. (S)-3-Hydroxybutanoyl-CoA <=> Crotonoyl-CoA + H2O (R03026, EC 4.2.1.17). Catalysed by enoyl-CoA hydratase: Echs1 (125770248); enoyl-CoA hydratase / long-chain 3-hydroxyacyl-CoA dehydrogenase: Mtpalpha (125761799).
  (S)-2-Methylbutanoyl-CoA <=> 2-Methylbut-2-enoyl-CoA. (S)-2-Methylbutanoyl-CoA + Acceptor <=> 2-Methylbut-2-enoyl-CoA + Reduced acceptor (R03172, EC 1.3.8.1, 1.3.8.5, 1.3.8.7). Catalysed by butyryl-CoA dehydrogenase: Arc42, 125763760; acyl-CoA dehydrogenase: Mcad; short-chain 2-methylacyl-CoA dehydrogenase: 125761965.
  Links (S)-2-Methylbutanoyl-CoA and CoA. (S)-2-Methylbutanoyl-CoA + Enzyme N6-(dihydrolipoyl)lysine <=> CoA + [Dihydrolipoyllysine-residue (2-methylpropanoyl)transferase] S-(2-methylbutanoyl)dihydrolipoyllysine (R03174, EC 2.3.1.168). Catalysed by 2-oxoisovalerate dehydrogenase E2 component (dihydrolipoyl transacylase): Dbct (125767960).
  (2E,6E)-Farnesol <=> 2-trans,6-trans-Farnesal. (2E,6E)-Farnesol + NADP+ <=> 2-trans,6-trans-Farnesal + NADPH + H+ (R03264, EC 1.1.1.216). Catalysed by NADP+-dependent farnesol dehydrogenase: 125767778, 125771083, 125771084, 125771085, 125771086, 125771087, 125772179.
  5-Phosphoribosylamine <=> 5'-Phosphoribosylglycinamide. ATP + 5-Phosphoribosylamine + Glycine <=> ADP + Orthophosphate + 5'-Phosphoribosylglycinamide (R04144, EC 6.3.4.13). Catalysed by phosphoribosylamine--glycine ligase / phosphoribosylglycinamide formyltransferase / phosphoribosylformylglycinamidine cyclo-ligase: Gart (125761955).
  5'-Phosphoribosylglycinamide <=> 5'-Phosphoribosyl-N-formylglycinamide. 10-Formyltetrahydrofolate + 5'-Phosphoribosylglycinamide <=> Tetrahydrofolate + 5'-Phosphoribosyl-N-formylglycinamide (R04325, EC 2.1.2.2). Catalysed by phosphoribosylamine--glycine ligase / phosphoribosylglycinamide formyltransferase / phosphoribosylformylglycinamidine cyclo-ligase: Gart.
  5'-Phosphoribosyl-N-formylglycinamide <=> 2-(Formamido)-N1-(5'-phosphoribosyl)acetamidine. ATP + 5'-Phosphoribosyl-N-formylglycinamide + L-Glutamine + H2O <=> ADP + Orthophosphate + 2-(Formamido)-N1-(5'-phosphoribosyl)acetamidine + L-Glutamate (R04463, EC 6.3.5.3). Catalysed by phosphoribosylformylglycinamidine synthase: Pfas (125763830).
  2-(Formamido)-N1-(5'-phosphoribosyl)acetamidine <=> Aminoimidazole ribotide. ATP + 2-(Formamido)-N1-(5'-phosphoribosyl)acetamidine <=> ADP + Orthophosphate + Aminoimidazole ribotide (R04208, EC 6.3.3.1). Catalysed by phosphoribosylamine--glycine ligase / phosphoribosylglycinamide formyltransferase / phosphoribosylformylglycinamidine cyclo-ligase: Gart.
  1-(5-Phospho-D-ribosyl)-5-amino-4-imidazolecarboxylate <=> Aminoimidazole ribotide. 1-(5-Phospho-D-ribosyl)-5-amino-4-imidazolecarboxylate <=> Aminoimidazole ribotide + CO2 (R04209, EC 4.1.1.21). Catalysed by phosphoribosylaminoimidazole carboxylase / phosphoribosylaminoimidazole-succinocarboxamide synthase: Paics (125767887).
  1-(5-Phospho-D-ribosyl)-5-amino-4-imidazolecarboxylate <=> 1-(5'-Phosphoribosyl)-5-amino-4-(N-succinocarboxamide)-imidazole. ATP + 1-(5-Phospho-D-ribosyl)-5-amino-4-imidazolecarboxylate + L-Aspartate <=> ADP + Orthophosphate + 1-(5'-Phosphoribosyl)-5-amino-4-(N-succinocarboxamide)-imidazole (R04591, EC 6.3.2.6). Catalysed by phosphoribosylaminoimidazole carboxylase / phosphoribosylaminoimidazole-succinocarboxamide synthase: Paics.
  1-(5'-Phosphoribosyl)-5-amino-4-(N-succinocarboxamide)-imidazole <=> 1-(5'-Phosphoribosyl)-5-amino-4-imidazolecarboxamide. 1-(5'-Phosphoribosyl)-5-amino-4-(N-succinocarboxamide)-imidazole <=> Fumarate + 1-(5'-Phosphoribosyl)-5-amino-4-imidazolecarboxamide (R04559, EC 4.3.2.2). Catalysed by adenylosuccinate lyase: Adsl (125763316).
  1-(5'-Phosphoribosyl)-5-amino-4-imidazolecarboxamide <=> 1-(5'-Phosphoribosyl)-5-formamido-4-imidazolecarboxamide. 10-Formyltetrahydrofolate + 1-(5'-Phosphoribosyl)-5-amino-4-imidazolecarboxamide <=> Tetrahydrofolate + 1-(5'-Phosphoribosyl)-5-formamido-4-imidazolecarboxamide (R04560, EC 2.1.2.3). Catalysed by phosphoribosylaminoimidazolecarboxamide formyltransferase / IMP cyclohydrolase: 125761424.
  (2S,3S)-3-Hydroxy-2-methylbutanoyl-CoA <=> 2-Methylacetoacetyl-CoA. (2S,3S)-3-Hydroxy-2-methylbutanoyl-CoA + NAD+ <=> 2-Methylacetoacetyl-CoA + NADH + H+ (R04203, EC 1.1.1.178, 1.1.1.35). Catalysed by 3-hydroxyacyl-CoA dehydrogenase: 125770920; 3-hydroxyacyl-CoA dehydrogenase / 3-hydroxy-2-methylbutyryl-CoA dehydrogenase: scu (125775105).
  (2S,3S)-3-Hydroxy-2-methylbutanoyl-CoA <=> 2-Methylbut-2-enoyl-CoA. (2S,3S)-3-Hydroxy-2-methylbutanoyl-CoA <=> 2-Methylbut-2-enoyl-CoA + H2O (R04204, EC 4.2.1.17). Catalysed by enoyl-CoA hydratase: Echs1; enoyl-CoA hydratase / long-chain 3-hydroxyacyl-CoA dehydrogenase: Mtpalpha.
  1,7-Dimethylxanthine <=> 1,7-Dimethyluric acid. 1,7-Dimethylxanthine + Oxygen + H2O <=> 1,7-Dimethyluric acid + Hydrogen peroxide (R07977, EC 1.17.3.2). Catalysed by xanthine dehydrogenase/oxidase: ry (125762820), 125762821, 125766941, 125766942, 125767865, 125767867, 125767868, 125770889, 125770891.
  alpha-D-Glucose <=> alpha-D-Glucose 6-phosphate. alpha-D-Glucose + ADP <=> alpha-D-Glucose 6-phosphate + AMP (R09085, EC 2.7.1.147). Catalysed by ADP-dependent glucokinase: 125771976.
  Very-long-chain (3R)-3-hydroxyacyl-CoA <=> Very-long-chain 3-oxoacyl-CoA. Very-long-chain (3R)-3-hydroxyacyl-CoA + NADP+ <=> Very-long-chain 3-oxoacyl-CoA + NADPH + H+ (R10826, EC 1.1.1.330). Catalysed by 17beta-estradiol 17-dehydrogenase / very-long-chain 3-oxoacyl-CoA reductase: spidey (125763884).
  Very-long-chain (3R)-3-hydroxyacyl-CoA <=> Very-long-chain trans-2,3-dehydroacyl-CoA. Very-long-chain (3R)-3-hydroxyacyl-CoA <=> Very-long-chain trans-2,3-dehydroacyl-CoA + H2O (R10827, EC 4.2.1.134). Catalysed by very-long-chain (3R)-3-hydroxyacyl-CoA dehydratase: Hacd1 (125762740), 125762746.
  Very-long-chain trans-2,3-dehydroacyl-CoA <=> Very-long-chain acyl-CoA. Very-long-chain acyl-CoA + NADP+ <=> Very-long-chain trans-2,3-dehydroacyl-CoA + NADPH + H+ (R10828, EC 1.3.1.93). Catalysed by very-long-chain enoyl-CoA reductase: Sc2 (125771110).
  UDP-glucose <=> D-Glucose 1-phosphate. UTP + D-Glucose 1-phosphate <=> Diphosphate + UDP-glucose (R00289, EC 2.7.7.9). Catalysed by UTP--glucose-1-phosphate uridylyltransferase: UGP (125764635).
  UDP-glucose <=> Amylose. UDP-glucose + Amylose <=> UDP + Amylose (R00292, EC 2.4.1.11). Catalysed by glycogen synthase: GlyS (125761905).
  D-Fructose <=> D-Fructose 6-phosphate. ATP + D-Fructose <=> ADP + D-Fructose 6-phosphate (R00760, EC 2.7.1.1). Catalysed by hexokinase: Hex-A.
  Sucrose <=> D-Fructose. Sucrose + H2O <=> D-Fructose + D-Glucose (R00801, EC 3.2.1.20). Catalysed by alpha-glucosidase: 125761336, 125764479, 125764483, 125764484, 125764485, 125764530, 125770171, 125770367, 125771791, 125771987; lysosomal alpha-glucosidase: 125764950.
  UDP-glucose <=> alpha,alpha'-Trehalose 6-phosphate. UDP-glucose + alpha-D-Glucose 6-phosphate <=> UDP + alpha,alpha'-Trehalose 6-phosphate (R02737, EC 2.4.1.15). Catalysed by trehalose 6-phosphate synthase/phosphatase: Tps1 (125762882).
  alpha,alpha'-Trehalose 6-phosphate <=> alpha,alpha-Trehalose. alpha,alpha'-Trehalose 6-phosphate + H2O <=> alpha,alpha-Trehalose + Orthophosphate (R02778, EC 3.1.3.12). Catalysed by trehalose 6-phosphate phosphatase: 125762896; trehalose 6-phosphate synthase/phosphatase: Tps1.
  (S)-3-Methyl-2-oxopentanoic acid + Enzyme N6-(lipoyl)lysine <=> [Dihydrolipoyllysine-residue (2-methylpropanoyl)transferase] S-(2-methylbutanoyl)dihydrolipoyllysine + CO2 (R04225, EC 1.2.4.4). Catalysed by 2-oxoisovalerate dehydrogenase E1 component subunit alpha: BckdhA (125763290); 2-oxoisovalerate dehydrogenase E1 component subunit beta: BckdhB (125771485).
  Enzyme N6-(dihydrolipoyl)lysine + NAD+ <=> Enzyme N6-(lipoyl)lysine + NADH + H+ (R07618, EC 1.8.1.4). Catalysed by dihydrolipoyl dehydrogenase: 125767405.

Other genes on the map
  125763099: putative inositol monophosphatase 3 [K15759; EC 3.1.3.7]

Modules complete in this genome
  C10-C20 isoprenoid biosynthesis, non-plant eukaryotes (M00367)
  C5 isoprenoid biosynthesis, mevalonate pathway (M00095)
  Heme biosynthesis, animals and fungi, glycine => heme (M00868)
